One subsystem of 364_or_mb1_mdr_rdr_dp_mb2_lib_bz_fix (JorgeAEP/JorgeEspejel_MasterThesis), a genome-scale metabolic model of an organism or community that the file does not name: 3 reactions and 2 genes.
The model file names no subsystems; reactions are grouped by the subsystem or pathway that their identifiers have in BiGG, VMH, KEGG or MetaCyc, so a group may be only a fragment of its pathway.

- N-Carbamoyl-beta-alanine + H2O + 2 H+ -> Beta-Alanine + CO2 + Ammonium in the cytosol. Beta-ureidopropionase (EC 3.5.1.6), no gene assigned. Rhea 11184, 11185; KEGG R00905; MetaNetX MNXR96347.
- DCMP + H2O + H+ -> DUMP + Ammonium in the cytosol. DCMP deaminase (EC 3.5.4.12), encoded by POLKBP_00360. Rhea 22924, 22925; KEGG R01663; MetaNetX MNXR97185.
- CTP + H2O + H+ -> Ammonium + UTP in the cytosol. DCTP deaminase (EC 3.5.4.13), encoded by POLKBP_02271. Rhea 30335, 30336; KEGG R00568; MetaNetX MNXR97202.

Genes: POLKBP_00360, POLKBP_02271

Subsystem: Pyrimidine metabolism